A KEGG organism pathway
Organism: Fusobacterium vincentii 3_1_27 (Prokaryotes > Bacteria > Fusobacteriota > Fusobacterium)
The steps and any description are KEGG's general ones. This genome's genes are matched to them by orthology.
Only part of this genome's gene assignments is listed here.

Reactions:
Nitrogen => Ammonia. 16 ATP + Nitrogen + 8 Reduced ferredoxin + 8 H+ + 16 H2O <=> 16 Orthophosphate + 16 ADP + 8 Oxidized ferredoxin + 2 Ammonia + Hydrogen (R05185, EC 1.18.6.1). Catalysed by nitrogenase iron protein NifH: HMPREF0405_00340.
Ammonia => L-Glutamine. ATP + L-Glutamate + Ammonia <=> ADP + Orthophosphate + L-Glutamine (R00253, EC 6.3.1.2). Catalysed by glutamine synthetase: HMPREF0405_00501.
L-Glutamate <=> Ammonia. L-Glutamate + NAD+ + H2O <=> 2-Oxoglutarate + Ammonia + NADH + H+ (R00243, EC 1.4.1.2). Catalysed by glutamate dehydrogenase: HMPREF0405_01221.
Hydroxylamine => Ammonia. Ammonia + NAD+ + H2O <=> Hydroxylamine + NADH + H+ (R00143, EC 1.7.99.1). Catalysed by hydroxylamine reductase: HMPREF0405_01084.
2-Nitropropane => Nitrite. Ethylnitronate + Oxygen + Reduced FMN <=> Acetaldehyde + Nitrite + FMN + H2O (R00025, EC 1.13.12.16). Catalysed by nitronate monooxygenase: HMPREF0405_01114.

Name of this pathway: Nitrogen metabolism - Fusobacterium vincentii 3_1_27
KEGG pathway fnt00910
Class: Metabolism > Energy metabolism
